Transport, Inner Membrane in Achromobacter xylosoxidans (part 1 of 2)
Subsystem of Achromobacter xylosoxidans GCA_001299175.1 (cristalzucsd/Achromobacter_xylosoxidans), a genome-scale metabolic model of Achromobacter xylosoxidans. It holds 258 reactions and 217 genes.
The model file names no subsystems; reactions are grouped by the subsystem or pathway that their identifiers have in BiGG, VMH, KEGG or MetaCyc, so a group may be only a fragment of its pathway.

1. Sucrose transport via PEP:Pyr  (periplasm)
   Phosphoenolpyruvate [cytoplasm] + Sucrose [periplasm] => Pyruvate [cytoplasm] + Sucrose 6-phosphate [cytoplasm]
   Genes: G_CUI34852__46__1
   MetaNetX MNXR104643

2. Pyruvate reversible transport via proton symport (periplasm)
   Pyruvate [periplasm] + H+ [periplasm] <=> H+ [cytoplasm] + Pyruvate [cytoplasm]
   MetaNetX MNXR103385

3. Taurine transport via ABC system (periplasm), EC 3.6.3.36
   ATP [cytoplasm] + H2O [cytoplasm] + Taurine [periplasm] => H+ [cytoplasm] + ADP [cytoplasm] + Phosphate [cytoplasm] + Taurine [cytoplasm]
   Genes: G_CUI33492__46__1 or G_CUI33530__46__1 or G_CUI72703__46__1 or G_CUI37317__46__1 or G_CUI37301__46__1
   Rhea 14614, 14615; MetaNetX MNXR104732

4. 2-oxoglutarate reversible transport via symport (periplasm)
   H+ [periplasm] + 2-Oxoglutarate [periplasm] <=> 2-Oxoglutarate [cytoplasm] + H+ [cytoplasm]
   Genes: G_CUI58358__46__1 or G_CUI58358__46__1 or G_CUJ08291__46__1
   Rhea 29011, 29013; MetaNetX MNXR95661

5. Trehalose transport via PEP:Pyr PTS (periplasm), EC 2.7.1.69
   Phosphoenolpyruvate [cytoplasm] + Trehalose [periplasm] => Alpha,alpha'-Trehalose 6-phosphate [cytoplasm] + Pyruvate [cytoplasm]
   Genes: G_CUI44487__46__1
   MetaNetX MNXR104931

6. L-valine transport via ABC system (periplasm)
   L-Valine [periplasm] + ATP [cytoplasm] + H2O [cytoplasm] => H+ [cytoplasm] + ADP [cytoplasm] + Phosphate [cytoplasm] + L-Valine [cytoplasm]
   Genes: (G_CUI69511__46__1 or G_CUI41029__46__1 or G_CUI41029__46__1 or G_CUI42661__46__1 or G_CUI57048__46__1 or G_CUJ48491__46__1 or G_CUJ23035__46__1) and (G_CUI41042__46__1 or G_CUI42679__46__1 or G_CUI57068__46__1 or G_CUJ36150__46__1 or G_CUJ48478__46__1 or G_CUJ23020__46__1) and (G_CUI41073__46__1 or G_CUI57085__46__1 or G_CUJ48464__46__1) and (G_CUI41090__46__1 or G_CUI57103__46__1 or G_CUJ48450__46__1) and (G_CUI41110__46__1 or G_CUI41328__46__1)
   Rhea 29805, 29803; MetaNetX MNXR105187

7. Acetoacetate transport via proton symport  (periplasm)
   H+ [periplasm] + Acetoacetate [periplasm] <=> H+ [cytoplasm] + Acetoacetate [cytoplasm]
   Genes: G_CUJ48726__46__1
   MetaNetX MNXR95207

8. N-acetyl-D-mannosamine transport via PTS  (periplasm)
   Phosphoenolpyruvate [cytoplasm] + N-Acetyl-D-mannosamine [periplasm] => N-Acetyl-D-mannosamine 6-phosphate [cytoplasm] + Pyruvate [cytoplasm]
   MetaNetX MNXR95275

9. Na+/Acetate symport (periplasm)
   Sodium [periplasm] + Acetate [periplasm] => Acetate [cytoplasm] + Sodium [cytoplasm]
   Genes: G_CUJ39765__46__1
   MetaNetX MNXR95430

10. Acetate reversible transport via proton symport (periplasm)
   H+ [periplasm] + Acetate [periplasm] <=> Acetate [cytoplasm] + H+ [cytoplasm]
   Genes: G_CUJ16605__46__1
   MetaNetX MNXR95429

11. Adenine transport via proton symport (reversible) (periplasm)
   H+ [periplasm] + Adenine [periplasm] <=> H+ [cytoplasm] + Adenine [cytoplasm]
   Genes: G_CUJ20958__46__1 or G_CUI43504__46__1 or G_CUI43504__46__1
   Rhea 28722, 28720; MetaNetX MNXR95446

12. CO2 transporter via diffusion (periplasm)
   CO2 [periplasm] <=> CO2 [cytoplasm]
   Genes: none (spontaneous)
   MetaNetX MNXR96810

13. L-alanine transport via ABC system (periplasm)
   ATP [cytoplasm] + H2O [cytoplasm] + L-Alanine [periplasm] => H+ [cytoplasm] + ADP [cytoplasm] + Phosphate [cytoplasm] + L-Alanine [cytoplasm]
   Genes: (G_CUI69511__46__1 or G_CUI41029__46__1 or G_CUI41029__46__1 or G_CUI42661__46__1 or G_CUI57048__46__1 or G_CUJ48491__46__1 or G_CUJ23035__46__1) and (G_CUI41042__46__1 or G_CUI42679__46__1 or G_CUI57068__46__1 or G_CUJ36150__46__1 or G_CUJ48478__46__1 or G_CUJ23020__46__1) and (G_CUI41073__46__1 or G_CUI57085__46__1 or G_CUJ48464__46__1) and (G_CUI41090__46__1 or G_CUI57103__46__1 or G_CUJ48450__46__1) and (G_CUI41110__46__1 or G_CUI41328__46__1)
   MetaNetX MNXR95703

14. L-aspartate transport via ABC system (periplasm), EC 3.6.3.21
   ATP [cytoplasm] + L-Aspartate [periplasm] + H2O [cytoplasm] => H+ [cytoplasm] + L-Aspartate [cytoplasm] + ADP [cytoplasm] + Phosphate [cytoplasm]
   Genes: (G_CUI93925__46__1 or G_CUJ05602__46__1 or G_CUI31782__46__1) and (G_CUI93963__46__1 or G_CUJ05567__46__1 or G_CUJ17337__46__1 or G_CUJ20811__46__1 or G_CUJ24786__46__1) and (G_CUI93941__46__1 or G_CUJ05581__46__1 or G_CUJ52487__46__1 or G_CUI37624__46__1) and G_CUI93905__46__1
   Rhea 29039, 29040; MetaNetX MNXR96103

15. L-aspartate uptake via facillitated diffusion
   L-Aspartate [periplasm] <=> L-Aspartate [cytoplasm]
   Genes: G_CUJ36140__46__1

16. L-aspartate transport in via proton symport (periplasm)
   H+ [periplasm] + L-Aspartate [periplasm] => H+ [cytoplasm] + L-Aspartate [cytoplasm]
   Genes: G_CUI98232__46__1
   MetaNetX MNXR96106

17. Guanine transport via diffusion (periplasm)
   Guanine [periplasm] <=> Guanine [cytoplasm]
   Genes: G_CUI43504__46__1
   MetaNetX MNXR100465

18. Aspartate transport via proton symport (2 H) (periplasm)
   2 H+ [periplasm] + L-Aspartate [periplasm] => 2 H+ [cytoplasm] + L-Aspartate [cytoplasm]
   Genes: G_CUI98232__46__1
   Rhea 29288, 29289; MetaNetX MNXR96104

19. Hypoxanthine transport (periplasm)
   Hypoxanthine [periplasm] <=> Hypoxanthine [cytoplasm]
   Genes: G_CUI43504__46__1
   MetaNetX MNXR100749

20. Nicotinic acid uptake (periplasm)
   Nicotinate [periplasm] => Nicotinate [cytoplasm]
   MetaNetX MNXR101808

21. Carnitine/butyrobetaine antiporter (periplasm)
   Gamma-butyrobetaine [cytoplasm] + L-Carnitine [periplasm] => Gamma-butyrobetaine [periplasm] + L-Carnitine [cytoplasm]
   Genes: G_CUI61760__46__1
   Rhea 29427, 29430; MetaNetX MNXR96908

22. Fumarate transport via proton symport (2 H) (periplasm)
   Fumarate [periplasm] + 2 H+ [periplasm] => 2 H+ [cytoplasm] + Fumarate [cytoplasm]
   Genes: G_CUI98232__46__1
   Rhea 29332, 29334; MetaNetX MNXR99711

23. Fumarate transport via diffusion in (periplasm)
   Fumarate [periplasm] <=> Fumarate [cytoplasm]
   Genes: G_CUJ36140__46__1

24. Succinate:fumarate antiporter (periplasm)
   Fumarate [periplasm] + Succinate [cytoplasm] <=> Succinate [periplasm] + Fumarate [cytoplasm]
   Rhea 29326, 29324; MetaNetX MNXR104633

25. Succinate transport via proton symport (2 H) (periplasm)
   2 H+ [periplasm] + Succinate [periplasm] => 2 H+ [cytoplasm] + Succinate [cytoplasm]
   Genes: G_CUI98232__46__1 or G_CUJ17567__46__1
   Rhea 29305, 29306; MetaNetX MNXR104620

26. Tartrate/succinate antiporter (periplasm)
   L-tartrate [periplasm] + Succinate [cytoplasm] <=> L-tartrate [cytoplasm] + Succinate [periplasm]
   Genes: G_CUJ25429__46__1
   Rhea 29259, 29260; MetaNetX MNXR104723

27. Succinate:malate antiporter (periplasm)
   L-Malate [periplasm] + Succinate [cytoplasm] <=> Succinate [periplasm] + L-Malate [cytoplasm]
   Rhea 29329, 29327; MetaNetX MNXR97456

28. Succinate transport via diffusion in (periplasm)
   Succinate [periplasm] <=> Succinate [cytoplasm]
   Genes: G_CUJ36140__46__1

29. Citrate transport via succinate antiport (periplasm)
   Citrate [periplasm] + Succinate [cytoplasm] => Succinate [periplasm] + Citrate [cytoplasm]
   Genes: G_CUJ25429__46__1
   Rhea 28837, 28836; MetaNetX MNXR96752

30. Cytosine transport in via proton symport (periplasm)
   H+ [periplasm] + Cytosine [periplasm] => H+ [cytoplasm] + Cytosine [cytoplasm]
   Rhea 29937, 29935; MetaNetX MNXR96929

31. Acetaldehyde reversible transport (periplasm)
   Acetaldehyde [periplasm] <=> Acetaldehyde [cytoplasm]
   Genes: none (spontaneous)
   MetaNetX MNXR95212

32. 2-dehydro-3-deoxy-D-gluconate transport via proton symport, reversible (periplasm)
   H+ [periplasm] + 2-Dehydro-3-deoxy-D-gluconate [periplasm] <=> 2-Dehydro-3-deoxy-D-gluconate [cytoplasm] + H+ [cytoplasm]
   Genes: G_CUI77782__46__1
   Rhea 29945, 29943; MetaNetX MNXR138207

33. Butanesulfonate transport via ABC system (periplasm)
   ATP [cytoplasm] + Butanesulfonate [periplasm] + H2O [cytoplasm] => H+ [cytoplasm] + ADP [cytoplasm] + Phosphate [cytoplasm] + Butanesulfonate [cytoplasm]
   Genes: (G_CUJ02400__46__1 and G_CUJ02308__46__1 and G_CUJ02272__46__1) or (G_CUI33492__46__1 and G_CUI33530__46__1 and (G_CUI33514__46__1 or G_CUI33514__46__1))
   MetaNetX MNXR96350

34. Butyrate transport via proton symport, reversible (periplasm)
   H+ [periplasm] + Butyrate (n-C4:0) [periplasm] <=> H+ [cytoplasm] + Butyrate (n-C4:0) [cytoplasm]
   Genes: G_CUJ48726__46__1
   MetaNetX MNXR96353

35. Enterochelin transport (secretion)
   H+ [periplasm] + Enterochelin [cytoplasm] => H+ [cytoplasm] + Enterochelin [periplasm]
   Genes: G_CUI92023__46__1
   Rhea 29435, 29438; MetaNetX MNXR99550

36. Sulfoacetate transport via ABC system (periplasm)
   ATP [cytoplasm] + Sulfoacetate [periplasm] + H2O [cytoplasm] => H+ [cytoplasm] + Sulfoacetate [cytoplasm] + ADP [cytoplasm] + Phosphate [cytoplasm]
   Genes: (G_CUJ02400__46__1 and G_CUJ02308__46__1 and G_CUJ02272__46__1) or G_CUI37317__46__1 or G_CUI37301__46__1
   MetaNetX MNXR104645

37. L-carnitine/D-carnitine antiporter (periplasm)
   L-Carnitine [periplasm] + D-Carnitine [cytoplasm] => D-Carnitine [periplasm] + L-Carnitine [cytoplasm]
   Genes: G_CUI61760__46__1
   MetaNetX MNXR96909

38. Phenylacetaldehyde reversible transport via proton symport (periplasm)
   H+ [periplasm] + Phenylacetaldehyde [periplasm] <=> H+ [cytoplasm] + Phenylacetaldehyde [cytoplasm]
   MetaNetX MNXR102313

39. Isethionate transport via ABC system (periplasm)
   Isethionic acid [periplasm] + ATP [cytoplasm] + H2O [cytoplasm] => H+ [cytoplasm] + ADP [cytoplasm] + Phosphate [cytoplasm] + Isethionic acid [cytoplasm]
   Genes: (G_CUI33492__46__1 and G_CUI33530__46__1 and (G_CUI33514__46__1 or G_CUI33514__46__1)) or (G_CUJ02400__46__1 and G_CUJ02308__46__1 and G_CUJ02272__46__1) or G_CUI37317__46__1
   MetaNetX MNXR100880

40. Na+/myo-inositol symporter (periplasm)
   Sodium [periplasm] + Myo-Inositol [periplasm] => Myo-Inositol [cytoplasm] + Sodium [cytoplasm]
   MetaNetX MNXR100840

41. Methanesulfonate transport via ABC system (periplasm)
   ATP [cytoplasm] + H2O [cytoplasm] + Methanesulfonate [periplasm] => H+ [cytoplasm] + ADP [cytoplasm] + Phosphate [cytoplasm] + Methanesulfonate [cytoplasm]
   Genes: (G_CUJ02400__46__1 and G_CUJ02308__46__1 and G_CUJ02272__46__1) or G_CUI37301__46__1 or G_CUI37317__46__1
   MetaNetX MNXR101741

42. Formaldehyde transport via diffusion (periplasm)
   Formaldehyde [periplasm] <=> Formaldehyde [cytoplasm]
   Genes: none (spontaneous)
   MetaNetX MNXR99238

43. Shikimate transport in via proton symport (periplasm)
   H+ [periplasm] + Shikimate [periplasm] => H+ [cytoplasm] + Shikimate [cytoplasm]
   Genes: G_CUJ26493__46__1
   Rhea 28973, 28972; MetaNetX MNXR104393

44. L-lactate reversible transport via proton symport (periplasm)
   H+ [periplasm] + L-Lactate [periplasm] <=> H+ [cytoplasm] + L-Lactate [cytoplasm]
   Rhea 29418, 29415; MetaNetX MNXR101277

45. Malate transport via proton symport (2 H) (periplasm)
   2 H+ [periplasm] + L-Malate [periplasm] => 2 H+ [cytoplasm] + L-Malate [cytoplasm]
   Genes: G_CUI98232__46__1
   Rhea 29341, 29340; MetaNetX MNXR101370

46. Malate transport via proton symport (3 H) (periplasm)
   3 H+ [periplasm] + L-Malate [periplasm] => 3 H+ [cytoplasm] + L-Malate [cytoplasm]
   Genes: G_CUJ45694__46__1 or G_CUJ07812__46__1 or G_CUJ45245__46__1 or G_CUI91176__46__1 or G_CUI32717__46__1
   MetaNetX MNXR101371

47. NMN permease (periplasm)
   NMN [periplasm] => NMN [cytoplasm]
   Genes: G_CUJ22042__46__1 or G_CUI67561__46__1
   Rhea 28485, 28483; MetaNetX MNXR101972

48. Pantothenate sodium symporter (periplasm)
   (R)-Pantothenate [periplasm] + Sodium [periplasm] => (R)-Pantothenate [cytoplasm] + Sodium [cytoplasm]
   Rhea 29927, 29930; MetaNetX MNXR103054

49. D-methionine transport via ABC system (periplasm)
   ATP [cytoplasm] + H2O [cytoplasm] + D-Methionine [periplasm] => H+ [cytoplasm] + D-Methionine [cytoplasm] + ADP [cytoplasm] + Phosphate [cytoplasm]
   Genes: ((G_CUJ02238__46__1 or G_CUJ02384__46__1 or G_CUJ29136__46__1 or G_CUI40698__46__1 or G_CUI71433__46__1 or G_CUJ23389__46__1 or G_CUJ25365__46__1) and (G_CUJ02345__46__1 or G_CUJ29172__46__1 or G_CUJ29172__46__1)) or G_CUJ02365__46__1 or G_CUJ29156__46__1 or G_CUI71392__46__1
   Rhea 29770, 29767; MetaNetX MNXR101472

50. L-idonate transport via proton symport, reversible (periplasm), EC 3.6.3
   H+ [periplasm] + L-Idonate [periplasm] <=> H+ [cytoplasm] + L-Idonate [cytoplasm]
   Genes: G_CUI90858__46__1
   Rhea 29572, 29573; MetaNetX MNXR100803

51. L-isoleucine transport via ABC system (periplasm)
   ATP [cytoplasm] + L-Isoleucine [periplasm] + H2O [cytoplasm] => H+ [cytoplasm] + ADP [cytoplasm] + Phosphate [cytoplasm] + L-Isoleucine [cytoplasm]
   Genes: (G_CUI69511__46__1 or G_CUI41029__46__1 or G_CUI41029__46__1 or G_CUI42661__46__1 or G_CUI57048__46__1 or G_CUJ48491__46__1 or G_CUJ23035__46__1) and (G_CUI41042__46__1 or G_CUI42679__46__1 or G_CUI57068__46__1 or G_CUJ36150__46__1 or G_CUJ48478__46__1 or G_CUJ23020__46__1) and (G_CUI41073__46__1 or G_CUI57085__46__1 or G_CUJ48464__46__1) and (G_CUI41090__46__1 or G_CUI57103__46__1 or G_CUJ48450__46__1) and (G_CUI41110__46__1 or G_CUI41328__46__1)
   Rhea 29820, 29819; MetaNetX MNXR100821

52. Indole transport via proton symport, irreversible (periplasm)
   H+ [cytoplasm] + Indole [cytoplasm] => H+ [periplasm] + Indole [periplasm]
   Genes: G_CUJ48176__46__1 and G_CUJ48159__46__1 and G_CUJ05110__46__1
   Rhea 29228, 29227; MetaNetX MNXR100835

53. L-proline transport via ABC system (periplasm)
   ATP [cytoplasm] + L-Proline [periplasm] + H2O [cytoplasm] => H+ [cytoplasm] + ADP [cytoplasm] + Phosphate [cytoplasm] + L-Proline [cytoplasm]
   Genes: G_CUJ36296__46__1 and G_CUJ36281__46__1
   Rhea 29816, 29817; MetaNetX MNXR103210

54. Putrescine transport via ABC system (periplasm), EC 3.6.3.31
   Putrescine [periplasm] + ATP [cytoplasm] + H2O [cytoplasm] => H+ [cytoplasm] + ADP [cytoplasm] + Phosphate [cytoplasm] + Putrescine [cytoplasm]
   Genes: (G_CUI97460__46__1 and G_CUI97479__46__1 and G_CUI97443__46__1 and G_CUI97500__46__1) or (G_CUJ30349__46__1 and (G_CUJ30366__46__1 or G_CUI43011__46__1) and G_CUJ30395__46__1 and G_CUJ30384__46__1)
   Rhea 29998, 29996; MetaNetX MNXR103338

55. Putrescine/ornithine antiporter (periplasm)
   Putrescine [periplasm] + Ornithine [cytoplasm] <=> Ornithine [periplasm] + Putrescine [cytoplasm]
   Genes: G_CUJ35108__46__1
   Rhea 28828, 28830; MetaNetX MNXR103336

56. Ornithine transport via ABC system (periplasm), EC 3.6.3.21
   ATP [cytoplasm] + Ornithine [periplasm] + H2O [cytoplasm] => H+ [cytoplasm] + ADP [cytoplasm] + Phosphate [cytoplasm] + Ornithine [cytoplasm]
   Genes: G_CUI56778__46__1 and G_CUI79980__46__1 and G_CUI79965__46__1
   Rhea 29883, 29885; MetaNetX MNXR102222

57. L-carnitine transport via ABC system (periplasm)
   ATP [cytoplasm] + L-Carnitine [periplasm] + H2O [cytoplasm] => H+ [cytoplasm] + ADP [cytoplasm] + Phosphate [cytoplasm] + L-Carnitine [cytoplasm]
   Genes: G_CUJ36296__46__1 and G_CUJ36281__46__1
   Rhea 38719, 38722; MetaNetX MNXR96905

58. Crotonobetaine transport via ABC system (periplasm)
   Crotonobetaine [periplasm] + ATP [cytoplasm] + H2O [cytoplasm] => H+ [cytoplasm] + Crotonobetaine [cytoplasm] + ADP [cytoplasm] + Phosphate [cytoplasm]
   Genes: (G_CUJ36264__46__1 or G_CUI63069__46__1) and G_CUJ36296__46__1
   MetaNetX MNXR96938

59. D-fructuronate transport via proton symport, reversible (periplasm)
   H+ [periplasm] + D-Fructuronate [periplasm] <=> H+ [cytoplasm] + D-Fructuronate [cytoplasm]
   Genes: G_CUI90858__46__1
   Rhea 28871, 28873; MetaNetX MNXR99658

60. S-methylmethionine permease (periplasm)
   H+ [periplasm] + S-Methyl-L-methionine [periplasm] => H+ [cytoplasm] + S-Methyl-L-methionine [cytoplasm]
   Genes: G_CUI42194__46__1
   MetaNetX MNXR101658

61. Glycolate transport via sodium symport (periplasm)
   Sodium [periplasm] + Glycolate [periplasm] => Glycolate [cytoplasm] + Sodium [cytoplasm]
   Genes: G_CUJ39765__46__1
   MetaNetX MNXR100335

62. Glycolate transport via proton symport, reversible (periplasm)
   H+ [periplasm] + Glycolate [periplasm] <=> H+ [cytoplasm] + Glycolate [cytoplasm]
   Rhea 29414, 29413; MetaNetX MNXR100334

63. Glycerol transport via channel (periplasm)
   Glycerol [cytoplasm] <=> Glycerol [periplasm]
   Rhea 29676, 29678; MetaNetX MNXR100343

64. H2O transport via diffusion (periplasm)
   H2O [periplasm] <=> H2O [cytoplasm]
   Genes: G_CUI54999__46__1
   Rhea 29668, 29669; MetaNetX MNXR98641

65. L-glutamine transport via ABC system (periplasm), EC 3.6.3.21
   ATP [cytoplasm] + L-Glutamine [periplasm] + H2O [cytoplasm] => H+ [cytoplasm] + ADP [cytoplasm] + Phosphate [cytoplasm] + L-Glutamine [cytoplasm]
   Genes: G_CUI42462__46__1 and G_CUI42428__46__1 and G_CUI42473__46__1
   Rhea 29895, 29897; MetaNetX MNXR100258

66. L-glutamate transport via ABC system (periplasm), EC 3.6.3.21
   ATP [cytoplasm] + H2O [cytoplasm] + L-Glutamate [periplasm] => H+ [cytoplasm] + ADP [cytoplasm] + Phosphate [cytoplasm] + L-Glutamate [cytoplasm]
   Genes: G_CUI93925__46__1 and G_CUI93963__46__1 and G_CUI93941__46__1 and G_CUI93905__46__1
   Rhea 29038, 29035; MetaNetX MNXR100299

67. 4-aminobutyrate/glutamate antiport (periplasm)
   4-Aminobutanoate [cytoplasm] + L-Glutamate [periplasm] <=> 4-Aminobutanoate [periplasm] + L-Glutamate [cytoplasm]
   Genes: G_CUI79886__46__1
   Rhea 28919, 28920; MetaNetX MNXR100276

68. 4-aminobutyrate transport in via proton symport (periplasm)
   H+ [periplasm] + 4-Aminobutanoate [periplasm] => H+ [cytoplasm] + 4-Aminobutanoate [cytoplasm]
   Genes: G_CUI75619__46__1
   Rhea 28916, 28917; MetaNetX MNXR94994

69. L-glutamate transport via proton symport, reversible (periplasm)
   H+ [periplasm] + L-Glutamate [periplasm] <=> H+ [cytoplasm] + L-Glutamate [cytoplasm]
   Genes: G_CUI98232__46__1
   MetaNetX MNXR100300

70. L-histidine transport via ABC system (periplasm), EC 3.6.3.21
   L-Histidine [periplasm] + ATP [cytoplasm] + H2O [cytoplasm] => H+ [cytoplasm] + ADP [cytoplasm] + Phosphate [cytoplasm] + L-Histidine [cytoplasm]
   Genes: (G_CUI56778__46__1 and G_CUI79980__46__1) or G_CUI79965__46__1 or G_CUI79998__46__1
   Rhea 29893, 29894; MetaNetX MNXR100644

71. Na+/glutamate symport (periplasm)
   Sodium [periplasm] + L-Glutamate [periplasm] => L-Glutamate [cytoplasm] + Sodium [cytoplasm]
   Genes: G_CUJ14404__46__1
   Rhea 29034, 29033; MetaNetX MNXR100285

72. Glyceraldehyde facilitated diffusion (periplasm)
   D-Glyceraldehyde [periplasm] <=> D-Glyceraldehyde [cytoplasm]
   Genes: G_CUI54999__46__1
   MetaNetX MNXR100311

73. D-galacturonate transport via proton symport, reversible (periplasm)
   H+ [periplasm] + D-Galacturonate [periplasm] <=> H+ [cytoplasm] + D-Galacturonate [cytoplasm]
   Genes: G_CUJ21096__46__1 or G_CUI85085__46__1
   MetaNetX MNXR100020

74. D-gluconate transport via proton symport, reversible (periplasm)
   H+ [periplasm] + D-Gluconate [periplasm] <=> H+ [cytoplasm] + D-Gluconate [cytoplasm]
   Genes: G_CUI90858__46__1
   Rhea 28834, 28831; MetaNetX MNXR100209

75. Urea transport via facilitate diffusion (periplasm)
   Urea [periplasm] <=> Urea [cytoplasm]
   Genes: G_CUI33651__46__1
   Rhea 32802, 32799; MetaNetX MNXR105156

76. Xanthine transport in via proton symport (periplasm)
   H+ [periplasm] + Xanthine [periplasm] => H+ [cytoplasm] + Xanthine [cytoplasm]
   Genes: G_CUJ20958__46__1
   Rhea 29663, 29665; MetaNetX MNXR105227

77. D-glucuronate transport via proton symport, reversible (periplasm)
   H+ [periplasm] + D-Glucuronate [periplasm] <=> H+ [cytoplasm] + D-Glucuronate [cytoplasm]
   Genes: G_CUI77782__46__1
   Rhea 28956, 28958; MetaNetX MNXR100234

78. Guanine transport in via proton symport (periplasm)
   H+ [periplasm] + Guanine [periplasm] => H+ [cytoplasm] + Guanine [cytoplasm]
   Genes: G_CUJ20958__46__1
   MetaNetX MNXR100466

79. Aerobactin transport via ABC system (periplasm)
   ATP [cytoplasm] + Aerobactin [periplasm] + H2O [cytoplasm] => H+ [cytoplasm] + ADP [cytoplasm] + Phosphate [cytoplasm] + Aerobactin [cytoplasm]
   Genes: G_CUI79614__46__1 or G_CUI36586__46__1
   MetaNetX MNXR95927

80. H2s transport (periplasm)
   Hydrogen sulfide [cytoplasm] => Hydrogen sulfide [periplasm]
   Genes: none (spontaneous)
   MetaNetX MNXR100494

81. L-homoserineserine efflux via proton symport
   H+ [periplasm] + L-Homoserine [cytoplasm] => H+ [cytoplasm] + L-Homoserine [periplasm]
   Genes: G_CUJ23559__46__1 or G_CUJ23511__46__1 or G_CUI92357__46__1 or G_CUI91723__46__1 or G_CUI91193__46__1 or G_CUJ14751__46__1 or G_CUJ43606__46__1 or G_CUI72257__46__1 or G_CUJ32836__46__1 or G_CUJ23511__46__1 or G_CUJ24555__46__1 or G_CUJ24555__46__1
   Rhea 29004, 29003; MetaNetX MNXR100676

82. O-Acetyl-L-serine export via facilitated transport
   O-Acetyl-L-serine [cytoplasm] => O-Acetyl-L-serine [periplasm]
   Genes: G_CUJ14751__46__1 or G_CUI93871__46__1
   Rhea 29659, 29660; MetaNetX MNXR95416

83. Phosphatidylglycerol transport via ABC system (n-C16:1, periplasm)
   Phosphatidylglycerol (dihexadec-9-enoyl, n-C16:1) [cytoplasm] + ATP [cytoplasm] + H2O [cytoplasm] => H+ [cytoplasm] + ADP [cytoplasm] + Phosphate [cytoplasm] + Phosphatidylglycerol (dihexadec-9-enoyl, n-C16:1) [periplasm]
   Genes: G_CUI98052__46__1
   MetaNetX MNXR102520

84. Phosphatidylglycerophosphate transport via ABC system (n-C12:0, periplasm)
   ATP [cytoplasm] + H2O [cytoplasm] + Phosphatidylglycerophosphate (didodecanoyl, n-C12:0) [cytoplasm] => H+ [cytoplasm] + ADP [cytoplasm] + Phosphate [cytoplasm] + Phosphatidylglycerophosphate (didodecanoyl, n-C12:0) [periplasm]
   Genes: G_CUI98052__46__1
   MetaNetX MNXR102550

85. Phosphatidylglycerophosphate transport via ABC system (n-C16:1, periplasm)
   ATP [cytoplasm] + Phosphatidylglycerophosphate (dihexadec-9-enoyl, n-C16:1) [cytoplasm] + H2O [cytoplasm] => H+ [cytoplasm] + ADP [cytoplasm] + Phosphate [cytoplasm] + Phosphatidylglycerophosphate (dihexadec-9-enoyl, n-C16:1) [periplasm]
   Genes: G_CUI98052__46__1
   MetaNetX MNXR102554

86. Phosphatidylglycerophosphate transport via ABC system (n-C18:1, periplasm)
   ATP [cytoplasm] + H2O [cytoplasm] + Phosphatidylglycerophosphate (dioctadec-11-enoyl, n-C18:1) [cytoplasm] => H+ [cytoplasm] + ADP [cytoplasm] + Phosphate [cytoplasm] + Phosphatidylglycerophosphate (dioctadec-11-enoyl, n-C18:1) [periplasm]
   Genes: G_CUI98052__46__1
   MetaNetX MNXR102558

87. Phosphatidate transport via ABC system (n-C12:0, periplasm)
   ATP [cytoplasm] + H2O [cytoplasm] + 1,2-didodecanoyl-sn-glycerol 3-phosphate [cytoplasm] => H+ [cytoplasm] + ADP [cytoplasm] + Phosphate [cytoplasm] + 1,2-didodecanoyl-sn-glycerol 3-phosphate [periplasm]
   Genes: G_CUI98052__46__1
   MetaNetX MNXR102304

88. Phosphatidate transport via ABC system (n-C16:0, periplasm)
   1,2-dihexadecanoyl-sn-glycerol 3-phosphate [cytoplasm] + ATP [cytoplasm] + H2O [cytoplasm] => H+ [cytoplasm] + ADP [cytoplasm] + Phosphate [cytoplasm] + 1,2-dihexadecanoyl-sn-glycerol 3-phosphate [periplasm]
   Genes: G_CUI98052__46__1
   MetaNetX MNXR102307

89. Hexanoate transport via proton symport, reversible (periplasm)
   H+ [periplasm] + Hexanoate (n-C6:0) [periplasm] <=> H+ [cytoplasm] + Hexanoate (n-C6:0) [cytoplasm]
   Genes: G_CUJ48726__46__1
   MetaNetX MNXR100622

90. Sn-glycerol-3-phosphoethanolamine transport via ABC system (periplasm)
   Sn-Glycero-3-phosphoethanolamine [periplasm] + ATP [cytoplasm] + H2O [cytoplasm] => H+ [cytoplasm] + ADP [cytoplasm] + Phosphate [cytoplasm] + Sn-Glycero-3-phosphoethanolamine [cytoplasm]
   Genes: (G_CUI91516__46__1 or G_CUI41172__46__1) and (G_CUI91495__46__1 or G_CUI41226__46__1) and G_CUI41206__46__1 and G_CUI41185__46__1
   MetaNetX MNXR99883

91. Sn-glycerol-3-phosphocholine transport via ABC system (periplasm)
   ATP [cytoplasm] + Sn-Glycero-3-phosphocholine [periplasm] + H2O [cytoplasm] => H+ [cytoplasm] + Sn-Glycero-3-phosphocholine [cytoplasm] + ADP [cytoplasm] + Phosphate [cytoplasm]
   Genes: (G_CUI91516__46__1 or G_CUI41172__46__1) and (G_CUI91495__46__1 or G_CUI41226__46__1) and G_CUI41206__46__1 and G_CUI41185__46__1
   MetaNetX MNXR99873

92. Phosphatidate transport via ABC system (n-C18:1, periplasm)
   1,2-dioctadec-11-enoyl-sn-glycerol 3-phosphate [cytoplasm] + ATP [cytoplasm] + H2O [cytoplasm] => H+ [cytoplasm] + ADP [cytoplasm] + Phosphate [cytoplasm] + 1,2-dioctadec-11-enoyl-sn-glycerol 3-phosphate [periplasm]
   Genes: G_CUI98052__46__1
   MetaNetX MNXR102310

93. Phosphatidylglycerol transport via ABC system (n-C16:0, periplasm)
   ATP [cytoplasm] + Phosphatidylglycerol (dihexadecanoyl, n-C16:0) [cytoplasm] + H2O [cytoplasm] => H+ [cytoplasm] + ADP [cytoplasm] + Phosphate [cytoplasm] + Phosphatidylglycerol (dihexadecanoyl, n-C16:0) [periplasm]
   Genes: G_CUI98052__46__1
   MetaNetX MNXR102519

94. Phosphatidylglycerophosphate transport via ABC system (n-C14:0, periplasm)
   ATP [cytoplasm] + Phosphatidylglycerophosphate (ditetradecanoyl, n-C14:0) [cytoplasm] + H2O [cytoplasm] => H+ [cytoplasm] + ADP [cytoplasm] + Phosphate [cytoplasm] + Phosphatidylglycerophosphate (ditetradecanoyl, n-C14:0) [periplasm]
   Genes: G_CUI98052__46__1
   MetaNetX MNXR102551

95. Hydrogen transport diffusion (periplasm)
   Hydrogen [periplasm] <=> Hydrogen [cytoplasm]
   Genes: none (spontaneous)
   MetaNetX MNXR100495

96. KDO(2)-lipid IV A transport via ABC system (periplasm)
   ATP [cytoplasm] + H2O [cytoplasm] + KDO(2)-lipid IV(A) [cytoplasm] => H+ [cytoplasm] + ADP [cytoplasm] + Phosphate [cytoplasm] + KDO(2)-lipid IV(A) [periplasm]
   Genes: G_CUI98052__46__1
   Rhea 35248, 35249; MetaNetX MNXR100899

97. Phosphatidylethanolamine transport via ABC system (n-C14:1, periplasm)
   ATP [cytoplasm] + Phosphatidylethanolamine (ditetradec-7-enoyl, n-C14:1) [cytoplasm] + H2O [cytoplasm] => H+ [cytoplasm] + ADP [cytoplasm] + Phosphate [cytoplasm] + Phosphatidylethanolamine (ditetradec-7-enoyl, n-C14:1) [periplasm]
   Genes: G_CUI98052__46__1
   MetaNetX MNXR102443

98. Phosphatidylethanolamine transport via ABC system (n-C16:0, periplasm)
   ATP [cytoplasm] + Phosphatidylethanolamine (dihexadecanoyl, n-C16:0) [cytoplasm] + H2O [cytoplasm] => H+ [cytoplasm] + ADP [cytoplasm] + Phosphate [cytoplasm] + Phosphatidylethanolamine (dihexadecanoyl, n-C16:0) [periplasm]
   Genes: G_CUI98052__46__1
   MetaNetX MNXR102444

99. Phosphatidylethanolamine transport via ABC system (n-C16:1, periplasm)
   ATP [cytoplasm] + H2O [cytoplasm] + Phosphatidylethanolamine (dihexadec-9enoyl, n-C16:1) [cytoplasm] => H+ [cytoplasm] + ADP [cytoplasm] + Phosphate [cytoplasm] + Phosphatidylethanolamine (dihexadec-9enoyl, n-C16:1) [periplasm]
   Genes: G_CUI98052__46__1
   MetaNetX MNXR102445

100. Phosphatidylglycerol transport via ABC system (n-C14:0, periplasm)
   ATP [cytoplasm] + H2O [cytoplasm] + Phosphatidylglycerol (ditetradecanoyl, n-C14:0) [cytoplasm] => H+ [cytoplasm] + ADP [cytoplasm] + Phosphate [cytoplasm] + Phosphatidylglycerol (ditetradecanoyl, n-C14:0) [periplasm]
   Genes: G_CUI98052__46__1
   MetaNetX MNXR102517

101. Phosphatidylglycerol transport via ABC system (n-C14:1, periplasm)
   ATP [cytoplasm] + H2O [cytoplasm] + Phosphatidylglycerol (ditetradec-7-enoyl, n-C14:1) [cytoplasm] => H+ [cytoplasm] + Phosphatidylglycerol (ditetradec-7-enoyl, n-C14:1) [periplasm] + ADP [cytoplasm] + Phosphate [cytoplasm]
   Genes: G_CUI98052__46__1
   MetaNetX MNXR102518

102. Phosphatidylglycerol transport via ABC system (n-C18:0, periplasm)
   ATP [cytoplasm] + Phosphatidylglycerol (dioctadecanoyl, n-C18:0) [cytoplasm] + H2O [cytoplasm] => H+ [cytoplasm] + ADP [cytoplasm] + Phosphate [cytoplasm] + Phosphatidylglycerol (dioctadecanoyl, n-C18:0) [periplasm]
   Genes: G_CUI98052__46__1
   MetaNetX MNXR102521

103. Phosphatidylglycerol transport via ABC system (n-C18:1, periplasm)
   ATP [cytoplasm] + H2O [cytoplasm] + Phosphatidylglycerol (dioctadec-11-enoyl, n-C18:1) [cytoplasm] => H+ [cytoplasm] + ADP [cytoplasm] + Phosphate [cytoplasm] + Phosphatidylglycerol (dioctadec-11-enoyl, n-C18:1) [periplasm]
   Genes: G_CUI98052__46__1
   MetaNetX MNXR102524

104. Phosphatidylglycerophosphate transport via ABC system (n-C14:1, periplasm)
   Phosphatidylglycerophosphate (ditetradec-7-enoyl, n-C14:1) [cytoplasm] + ATP [cytoplasm] + H2O [cytoplasm] => H+ [cytoplasm] + ADP [cytoplasm] + Phosphate [cytoplasm] + Phosphatidylglycerophosphate (ditetradec-7-enoyl, n-C14:1) [periplasm]
   Genes: G_CUI98052__46__1
   MetaNetX MNXR102552

105. Phosphatidylglycerophosphate transport via ABC system (n-C16:0, periplasm)
   ATP [cytoplasm] + Phosphatidylglycerophosphate (dihexadecanoyl, n-C16:0) [cytoplasm] + H2O [cytoplasm] => H+ [cytoplasm] + Phosphatidylglycerophosphate (dihexadecanoyl, n-C16:0) [periplasm] + ADP [cytoplasm] + Phosphate [cytoplasm]
   Genes: G_CUI98052__46__1
   MetaNetX MNXR102553

106. Phosphatidylglycerophosphate transport via ABC system (n-C18:0, periplasm)
   ATP [cytoplasm] + H2O [cytoplasm] + Phosphatidylglycerophosphate (dioctadecanoyl, n-C18:0) [cytoplasm] => H+ [cytoplasm] + ADP [cytoplasm] + Phosphate [cytoplasm] + Phosphatidylglycerophosphate (dioctadecanoyl, n-C18:0) [periplasm]
   Genes: G_CUI84156__46__1
   MetaNetX MNXR102555

107. Phosphatidate transport via ABC system (n-C14:0, periplasm)
   1,2-ditetradecanoyl-sn-glycerol 3-phosphate [cytoplasm] + ATP [cytoplasm] + H2O [cytoplasm] => H+ [cytoplasm] + ADP [cytoplasm] + Phosphate [cytoplasm] + 1,2-ditetradecanoyl-sn-glycerol 3-phosphate [periplasm]
   Genes: G_CUI98052__46__1
   MetaNetX MNXR102305

108. Phosphatidylglycerol transport via ABC system (n-C12:0, periplasm)
   Phosphatidylglycerol (didodecanoyl, n-C12:0) [cytoplasm] + ATP [cytoplasm] + H2O [cytoplasm] => H+ [cytoplasm] + ADP [cytoplasm] + Phosphate [cytoplasm] + Phosphatidylglycerol (didodecanoyl, n-C12:0) [periplasm]
   Genes: G_CUI98052__46__1
   MetaNetX MNXR102516

109. Phosphatidylethanolamine transport via ABC system (n-C14:0, periplasm)
   ATP [cytoplasm] + H2O [cytoplasm] + Phosphatidylethanolamine (ditetradecanoyl, n-C14:0) [cytoplasm] => H+ [cytoplasm] + Phosphatidylethanolamine (ditetradecanoyl, n-C14:0) [periplasm] + ADP [cytoplasm] + Phosphate [cytoplasm]
   Genes: G_CUI98052__46__1
   MetaNetX MNXR102442

110. Phosphatidate transport via ABC system (n-C14:1, periplasm)
   1,2-ditetradec-7-enoyl-sn-glycerol 3-phosphate [cytoplasm] + ATP [cytoplasm] + H2O [cytoplasm] => H+ [cytoplasm] + ADP [cytoplasm] + Phosphate [cytoplasm] + 1,2-ditetradec-7-enoyl-sn-glycerol 3-phosphate [periplasm]
   Genes: G_CUI98052__46__1
   MetaNetX MNXR102306

111. Phosphatidate transport via ABC system (n-C16:1, periplasm)
   ATP [cytoplasm] + 1,2-dihexadec-9-enoyl-sn-glycerol 3-phosphate [cytoplasm] + H2O [cytoplasm] => H+ [cytoplasm] + ADP [cytoplasm] + Phosphate [cytoplasm] + 1,2-dihexadec-9-enoyl-sn-glycerol 3-phosphate [periplasm]
   Genes: G_CUI98052__46__1
   MetaNetX MNXR102308

112. Phosphatidate transport via ABC system (n-C18:0, periplasm)
   ATP [cytoplasm] + H2O [cytoplasm] + 1,2-dioctadecanoyl-sn-glycerol 3-phosphate [cytoplasm] => H+ [cytoplasm] + ADP [cytoplasm] + Phosphate [cytoplasm] + 1,2-dioctadecanoyl-sn-glycerol 3-phosphate [periplasm]
   Genes: G_CUI98052__46__1
   MetaNetX MNXR102309

113. Phosphatidylethanolamine transport via ABC system (n-C12:0, periplasm)
   ATP [cytoplasm] + Phosphatidylethanolamine (didodecanoyl, n-C12:0) [cytoplasm] + H2O [cytoplasm] => H+ [cytoplasm] + Phosphatidylethanolamine (didodecanoyl, n-C12:0) [periplasm] + ADP [cytoplasm] + Phosphate [cytoplasm]
   Genes: G_CUI98052__46__1
   MetaNetX MNXR102441

114. Phosphatidylethanolamine transport via ABC system (n-C18:0, periplasm)
   ATP [cytoplasm] + H2O [cytoplasm] + Phosphatidylethanolamine (dioctadecanoyl, n-C18:0) [cytoplasm] => H+ [cytoplasm] + ADP [cytoplasm] + Phosphate [cytoplasm] + Phosphatidylethanolamine (dioctadecanoyl, n-C18:0) [periplasm]
   Genes: G_CUI98052__46__1
   MetaNetX MNXR102450

115. Phosphatidylethanolamine transport via ABC system (n-C18:1, periplasm)
   ATP [cytoplasm] + Phosphatidylethanolamine (dioctadec-11-enoyl, n-C18:1) [cytoplasm] + H2O [cytoplasm] => H+ [cytoplasm] + ADP [cytoplasm] + Phosphate [cytoplasm] + Phosphatidylethanolamine (dioctadec-11-enoyl, n-C18:1) [periplasm]
   Genes: G_CUI98052__46__1
   MetaNetX MNXR102459

116. Thiol:disulfide reductase (DsbG)
   Fused thiol:disulfide interchange protein (reduced) [cytoplasm] + Periplasmic disulfide isomerase/thiol-disulphide oxidase (oxidized) [periplasm] => Fused thiol:disulfide interchange protein (oxidized) [cytoplasm] + Periplasmic disulfide isomerase/thiol-disulphide oxidase (reduced) [periplasm]
   Genes: G_CUI82988__46__1 or G_CUJ10260__46__1
   MetaNetX MNXR104765

117. 5-Dehydro-D-gluconate transport via proton symport, reversible (periplasm)
   H+ [periplasm] + 5-Dehydro-D-gluconate [periplasm] <=> H+ [cytoplasm] + 5-Dehydro-D-gluconate [cytoplasm]
   Genes: G_CUI90858__46__1
   Rhea 28820, 28822; MetaNetX MNXR95066

118. L-alanine transport in via sodium symport (periplasm)
   Sodium [periplasm] + L-Alanine [periplasm] => L-Alanine [cytoplasm] + Sodium [cytoplasm]
   Rhea 29286, 29283; MetaNetX MNXR95692

119. Na+/Propionate symporter (periplasm)
   Sodium [periplasm] + Propionate (n-C3:0) [periplasm] => Propionate (n-C3:0) [cytoplasm] + Sodium [cytoplasm]
   Genes: G_CUI57143__46__1
   MetaNetX MNXR103093

120. D-Malate transport via proton symport (2 H) (periplasm)
   2 H+ [periplasm] + D-Malate [periplasm] => 2 H+ [cytoplasm] + D-Malate [cytoplasm]
   Genes: G_CUI98232__46__1
   Rhea 28715, 28716; MetaNetX MNXR101340

121. Fructoselysine transport via proton symport (periplasm)
   H+ [periplasm] + Fructoselysine [periplasm] => H+ [cytoplasm] + Fructoselysine [cytoplasm]
   Genes: G_CUI42194__46__1
   MetaNetX MNXR99656

122. Psicoselysine transport via proton symport (periplasm)
   H+ [periplasm] + Psicoselysine [periplasm] => H+ [cytoplasm] + Psicoselysine [cytoplasm]
   Genes: G_CUI42194__46__1
   MetaNetX MNXR103227

123. Methanol reversible transport via diffusion (periplasm)
   Methanol [periplasm] <=> Methanol [cytoplasm]
   Genes: none (spontaneous)
   Rhea 34873, 34872; MetaNetX MNXR101464

124. Ethanol reversible transport via diffusion (periplasm)
   Ethanol [periplasm] <=> Ethanol [cytoplasm]
   Genes: none (spontaneous)
   Rhea 35269, 35267; MetaNetX MNXR97980

125. Dimethyl sulfoxide transport via diffusion (periplasm)
   Dimethyl sulfoxide [periplasm] <=> Dimethyl sulfoxide [cytoplasm]
   Genes: none (spontaneous)
   Rhea 29700, 29701; MetaNetX MNXR97533

126. Pyridoxal import
   Pyridoxal [periplasm] => Pyridoxal [cytoplasm]
   Rhea 28462, 28465; MetaNetX MNXR103370

127. Na+/ 2,3-Dioxo-L-gulonate symport (periplasm)
   Sodium [periplasm] + 2,3-Dioxo-L-gulonate [periplasm] => 2,3-Dioxo-L-gulonate [cytoplasm] + Sodium [cytoplasm]
   Genes: G_CUJ38958__46__1 and G_CUJ38978__46__1

128. F- efflux transport
   Fluoride [cytoplasm] => Fluoride [periplasm]
   Genes: G_CUJ39246__46__1

129. L-tryptophan transport out (periplasm)
   L-Tryptophan [cytoplasm] => L-Tryptophan [periplasm]
   Genes: G_CUI96636__46__1